Fatty Acid Metabolism in an organism or community that the file does not name
Subsystem of agita_genomic (mishakula-group/Dechloromonas_agitata_GSM), a genome-scale metabolic model of an organism or community that the file does not name. It holds 7 reactions and 5 genes.
The model file names no subsystems; reactions are grouped by the subsystem or pathway that their identifiers have in BiGG, VMH, KEGG or MetaCyc, so a group may be only a fragment of its pathway.

- H+-c0 + Malonyl-CoA-c0 => Acetyl-CoA-c0 + CO2-c0 in the cytosol. malonyl-CoA carboxy-lyase (acetyl-CoA-forming) (EC 4.1.1.9), encoded by NZ_KI912532_1_2701574_2702806.
- Acetyl-CoA-c0 + Butyryl-CoA-c0 <=> 3-Oxohexanoyl-CoA-c0 + CoA-c0 in the cytosol. butanoyl-CoA:acetyl-CoA C-butanoyltransferase (EC 2.3.1.16), encoded by NZ_KI912532_1_2268105_2269373.
- Butyryl-CoA-c0 + FAD-c0 + H+-c0 => Crotonyl-CoA-c0 + FADH2-c0 in the cytosol. Butanoyl-CoA:oxygen 2-oxidoreductase (EC 1.3.8.1), encoded by NZ_KI912532_1_2281221_2282990 or NZ_KI912532_1_3351506_3349803 or NZ_KI912532_1_613753_612047.
- FAD-c0 + H+-c0 + Octanoyl-CoA-c0 <=> FADH2-c0 + (2E)-Octenoyl-CoA-c0 in the cytosol. Octanoyl-CoA:oxygen 2-oxidoreductase (EC 1.3.8.8), encoded by NZ_KI912532_1_2281221_2282990 or NZ_KI912532_1_3351506_3349803 or NZ_KI912532_1_613753_612047.
- Lauroyl-CoA-c0 + FAD-c0 + H+-c0 <=> (2E)-Dodecenoyl-CoA-c0 + FADH2-c0 in the cytosol. Lauroyl-CoA:(acceptor) 2,3-oxidoreductase (EC 1.3.8.8), encoded by NZ_KI912532_1_2281221_2282990 or NZ_KI912532_1_3351506_3349803 or NZ_KI912532_1_613753_612047.
- FAD-c0 + H+-c0 + Myristoyl-CoA-c0 <=> FADH2-c0 + (2E)-Tetradecenoyl-CoA-c0 in the cytosol. Tetradecanoyl-CoA:(acceptor) 2,3-oxidoreductase (EC 1.3.8.8), encoded by NZ_KI912532_1_2281221_2282990 or NZ_KI912532_1_3351506_3349803 or NZ_KI912532_1_613753_612047.
- FAD-c0 + H+-c0 + Palmitoyl-CoA-c0 => FADH2-c0 + (2E)-Hexadecenoyl-CoA-c0 in the cytosol. Palmitoyl-CoA:oxygen 2-oxidoreductase (EC 1.3.8.8), encoded by NZ_KI912532_1_2281221_2282990 or NZ_KI912532_1_3351506_3349803 or NZ_KI912532_1_613753_612047.